Organism: Rattus norvegicus
Category: Metabolic

Summary:
A triglyceride (TG, triacylglycerol, TAG, or triacylglyceride) is an ester derived from glycerol and three fatty acids. Triglycerides are the main constituents of body fat in humans and other animals, as well as vegetable fat. They are also present in the blood to enable the bidirectional transference of adipose fat and blood glucose from the liver, and are a major component of human skin oils (Wikipedia). De novo biosynthesis of triglycerides is also known as the phosphatidic acid pathway, and it is mainly associated with the liver and adipose tissue. All membrane-localized enzymes are coloured dark green in the image. First, dihydroxyacetone phosphate (or glycerone phosphate) from glycolysis is used by the cytosolic enzyme glycerol-3-phosphate dehydrogenase [NAD(+)] to synthesize sn-glycerol 3-phosphate. Second, the mitochondrial outer membrane enzyme glycerol-3-phosphate acyltransferase esterifies an acyl-group to the sn-1 position of sn-glycerol 3-phosphate to form 1-acyl-sn-glycerol 3-phosphate (lysophosphatidic acid or LPA). The next three steps are localized to the endoplasmic reticulum membrane. The enzyme 1-acyl-sn-glycerol-3-phosphate acyltransferase converts LPA into phosphatidic acid (1,2-diacyl-sn-glycerol 3-phosphate) by esterifying an acyl-group to the sn-2 position of the glycerol backbone. Next, magnesium-dependent phosphatidate phosphatase catalyzes the conversion of phosphatidic acid into diacylglycerol. Last, the enzyme diacylglycerol O-acyltransferase synthesizes triacylglycerol from diacylglycerol and a fatty acyl-CoA.

Steps:
1. NADH + Dihydroxyacetone phosphate + Hydrogen Ion => NAD + Glycerol 3-phosphate; enzyme: Glycerol-3-phosphate dehydrogenase [NAD(+)], cytoplasmic (Gpd1l)
2. Heneicosanoyl-CoA + Glycerol 3-phosphate => Coenzyme A + LPA(21:0/0:0); enzyme: Glycerol-3-phosphate acyltransferase 2, mitochondrial (Gpat2)
3. Transport: LPA(21:0/0:0) [Mitochondrial Outer Membrane] => LPA(21:0/0:0) [Endoplasmic Reticulum Membrane]
4. LPA(21:0/0:0) + Isoheptadecanoyl-CoA => Coenzyme A + PA(21:0/i-17:0); enzyme: 1-acylglycerol-3-phosphate O-acyltransferase 1
5. Water + PA(21:0/i-17:0) => DG(21:0/i-17:0/0:0) + Phosphate; enzyme: Lipin 2
6. Isotetracosanoyl-CoA + DG(21:0/i-17:0/0:0) => Coenzyme A + TG(21:0/i-17:0/i-24:0); enzyme: Diacylglycerol O-acyltransferase (Dgat1)

Linked pathways:
Glycolysis via Dihydroxyacetone phosphate

Proteins:
Glycerol-3-phosphate dehydrogenase [NAD(+)] (Gpd1l, D3ZAP9); Glycerol-3-phosphate acyltransferase 2, mitochondrial (Gpat2, D3ZI76); 1-acylglycerol-3-phosphate O-acyltransferase 1; Lipin 2; Diacylglycerol O-acyltransferase 1 (Dgat1, Q9ERM3)

Metabolites:
Coenzyme A; DG(21:0/i-17:0/0:0); Dihydroxyacetone phosphate; Glycerol 3-phosphate; Heneicosanoyl-CoA; Hydrogen Ion; Isoheptadecanoyl-CoA; Isotetracosanoyl-CoA; LPA(21:0/0:0); NAD; NADH; PA(21:0/i-17:0); Phosphate; TG(21:0/i-17:0/i-24:0); Water

Pathway: De Novo Triacylglycerol Biosynthesis TG(21:0/i-17:0/i-24:0) (SMP0106031, PW107072)